Pathway: Carbon metabolism - Aliarcobacter butzleri 7h1h
KEGG pathway abl01200
Organism: Aliarcobacter butzleri 7h1h (Prokaryotes > Bacteria > Campylobacterota > Aliarcobacter)
Genes are placed on KEGG's reference pathway by orthology. The organism may not use every step.
Class: Pathway map

## Glycolysis, core module involving three-carbon compounds (module M00002, complete in this genome)
1. Glycerone phosphate <=> D-Glyceraldehyde 3-phosphate. D-Glyceraldehyde 3-phosphate <=> Glycerone phosphate (R01015, EC 5.3.1.1). Catalysed by triosephosphate isomerase (TIM): tpiA (A7H1H_2065).
2. D-Glyceraldehyde 3-phosphate <=> 3-Phospho-D-glyceroyl phosphate. D-Glyceraldehyde 3-phosphate + Orthophosphate + NAD+ <=> 3-Phospho-D-glyceroyl phosphate + NADH + H+ (R01061, EC 1.2.1.12). Catalysed by glyceraldehyde 3-phosphate dehydrogenase (phosphorylating): gapB (A7H1H_0137), gapA (A7H1H_2063).
3. 3-Phospho-D-glyceroyl phosphate <=> 3-Phospho-D-glycerate. ATP + 3-Phospho-D-glycerate <=> ADP + 3-Phospho-D-glyceroyl phosphate (R01512, EC 2.7.2.3). Catalysed by phosphoglycerate kinase: pgk (A7H1H_2064).
4. 3-Phospho-D-glycerate <=> 2-Phospho-D-glycerate. 2-Phospho-D-glycerate <=> 3-Phospho-D-glycerate (R01518, EC 5.4.2.12). Catalysed by 2,3-bisphosphoglycerate-independent phosphoglycerate mutase: pgm (A7H1H_1833).
5. 2-Phospho-D-glycerate <=> Phosphoenolpyruvate. 2-Phospho-D-glycerate <=> Phosphoenolpyruvate + H2O (R00658, EC 4.2.1.11). Catalysed by enolase 1/2/3: eno (A7H1H_2186).
6. Phosphoenolpyruvate => Pyruvate. ATP + Pyruvate <=> ADP + Phosphoenolpyruvate (R00200, EC 2.7.1.40). Catalysed by pyruvate kinase: pykF (A7H1H_0260).

## Pentose phosphate pathway, non-oxidative phase, fructose-6P => ribose-5P (module M00007, complete in this genome)
1. D-Fructose 6-phosphate + D-Glyceraldehyde 3-phosphate <=> D-Erythrose 4-phosphate + D-Xylulose 5-phosphate (R01067, EC 2.2.1.1). Catalysed by transketolase: tkt (A7H1H_0191).
2. D-Erythrose 4-phosphate + D-Fructose 6-phosphate <=> Sedoheptulose 7-phosphate + D-Glyceraldehyde 3-phosphate. Sedoheptulose 7-phosphate + D-Glyceraldehyde 3-phosphate <=> D-Erythrose 4-phosphate + D-Fructose 6-phosphate (R08575, EC 2.2.1.2). Catalysed by transaldolase: tal (A7H1H_0227).
3. Sedoheptulose 7-phosphate + D-Glyceraldehyde 3-phosphate <=> D-Ribose 5-phosphate + D-Xylulose 5-phosphate (R01641, EC 2.2.1.1). Catalysed by transketolase: tkt.
4. D-Xylulose 5-phosphate <=> D-Ribulose 5-phosphate. D-Ribulose 5-phosphate <=> D-Xylulose 5-phosphate (R01529, EC 5.1.3.1). Catalysed by ribulose-phosphate 3-epimerase: rpe (A7H1H_0844).
5. D-Ribulose 5-phosphate <=> D-Ribose 5-phosphate. D-Ribose 5-phosphate <=> D-Ribulose 5-phosphate (R01056, EC 5.3.1.6). Catalysed by ribose 5-phosphate isomerase B: rpiB (A7H1H_0629).

## Citrate cycle, first carbon oxidation, oxaloacetate => 2-oxoglutarate (module M00010, complete in this genome)
1. Oxaloacetate + Acetyl-CoA <=> Citrate. Citrate + CoA <=> Acetyl-CoA + H2O + Oxaloacetate (R00351, EC 2.3.3.1, 2.3.3.5). Catalysed by citrate synthase: gltA (A7H1H_0312); 2-methylcitrate synthase: prpC (A7H1H_0280).
2. Citrate => Isocitrate. Citrate <=> cis-Aconitate + H2O (R01325, EC 4.2.1.3). Catalysed by aconitate hydratase 2 / 2-methylisocitrate dehydratase: acnB (A7H1H_1458). Then: Isocitrate <=> cis-Aconitate + H2O (R01900, EC 4.2.1.3). Catalysed by aconitate hydratase 2 / 2-methylisocitrate dehydratase: acnB. Alternatively: Citrate <=> Isocitrate (R01324, EC 4.2.1.3). Catalysed by aconitate hydratase 2 / 2-methylisocitrate dehydratase: acnB.
3. Isocitrate => 2-Oxoglutarate. Isocitrate + NADP+ <=> Oxalosuccinate + NADPH + H+ (R01899, EC 1.1.1.42). Catalysed by isocitrate dehydrogenase: icd (A7H1H_1310). Then: Oxalosuccinate <=> 2-Oxoglutarate + CO2 (R00268, EC 1.1.1.42). Catalysed by isocitrate dehydrogenase: icd. Alternatively: Isocitrate + NADP+ <=> 2-Oxoglutarate + CO2 + NADPH + H+ (R00267, EC 1.1.1.42). Catalysed by isocitrate dehydrogenase: icd.

## Cysteine biosynthesis, serine => cysteine (module M00021, complete in this genome)
1. L-Serine => O-Acetyl-L-serine. L-Serine + Acetyl-CoA <=> O-Acetyl-L-serine + CoA (R00586, EC 2.3.1.30). Catalysed by serine O-acetyltransferase: A7H1H_0666, cysE (A7H1H_0969).
2. O-Acetyl-L-serine + Hydrogen sulfide => L-Cysteine. O-Acetyl-L-serine + Hydrogen sulfide <=> L-Cysteine + Acetate (R00897, EC 2.5.1.47). Catalysed by cysteine synthase: cysK1 (A7H1H_2103), cysK2 (A7H1H_2262).

## Phosphate acetyltransferase-acetate kinase pathway, acetyl-CoA => acetate (module M00579, complete in this genome)
1. Acetyl-CoA <=> Acetyl phosphate. Acetyl-CoA + Orthophosphate <=> CoA + Acetyl phosphate (R00230, EC 2.3.1.8). Catalysed by phosphate acetyltransferase: pta (A7H1H_0501).
2. Acetyl phosphate <=> Acetate. ATP + Acetate <=> ADP + Acetyl phosphate (R00315, EC 2.7.2.1). Catalysed by acetate kinase: ackA1 (A7H1H_0500), ackA2 (A7H1H_0502), ackA3 (A7H1H_0504).

## Reductive pentose phosphate cycle (Calvin cycle) (module M00165, partly present)
1. CO2 + D-Ribulose 1,5-bisphosphate => 3-Phospho-D-glycerate. Reaction R00024. No gene is listed for this step.
2. 3-Phospho-D-glycerate <=> 3-Phospho-D-glyceroyl phosphate. Reaction R01512 (pgk), as in step 3 of module M00002.
3. 3-Phospho-D-glyceroyl phosphate <=> D-Glyceraldehyde 3-phosphate. Reaction R01061 (gapB, gapA), as in step 2 of module M00002.
4. D-Glyceraldehyde 3-phosphate <=> Glycerone phosphate. Reaction R01015 (tpiA), as in step 1 of module M00002.
5. D-Glyceraldehyde 3-phosphate + Glycerone phosphate <=> D-Fructose 1,6-bisphosphate. D-Fructose 1,6-bisphosphate <=> Glycerone phosphate + D-Glyceraldehyde 3-phosphate (R01068, EC 4.1.2.13). Catalysed by fructose-bisphosphate aldolase, class II: fbaA (A7H1H_0378).
6. D-Fructose 1,6-bisphosphate => D-Fructose 6-phosphate. D-Fructose 1,6-bisphosphate + H2O <=> D-Fructose 6-phosphate + Orthophosphate (R00762, EC 3.1.3.11). Catalysed by fructose-1,6-bisphosphatase I: fbp (A7H1H_1217).
7. D-Fructose 6-phosphate + D-Glyceraldehyde 3-phosphate <=> D-Erythrose 4-phosphate + D-Xylulose 5-phosphate. Reaction R01067 (tkt), as in step 1 of module M00007.
8. D-Erythrose 4-phosphate + Glycerone phosphate => Sedoheptulose 1,7-bisphosphate. Sedoheptulose 1,7-bisphosphate <=> Glycerone phosphate + D-Erythrose 4-phosphate (R01829, EC 4.1.2.13). Catalysed by fructose-bisphosphate aldolase, class II: fbaA.
9. From the product of step 7: D-Erythrose 4-phosphate + D-Fructose 6-phosphate <=> Sedoheptulose 7-phosphate + D-Glyceraldehyde 3-phosphate. Reaction R08575 (tal), as in step 2 of module M00007.
10. From the product of step 8: Sedoheptulose 1,7-bisphosphate => Sedoheptulose 7-phosphate. Reaction R01845. No gene is listed for this step.
11. Sedoheptulose 7-phosphate + D-Glyceraldehyde 3-phosphate <=> D-Ribose 5-phosphate + D-Xylulose 5-phosphate. Reaction R01641 (tkt), as in step 3 of module M00007.
12. D-Ribose 5-phosphate <=> D-Ribulose 5-phosphate. Reaction R01056 (rpiB), as in step 5 of module M00007.
13. From the product of step 11: D-Xylulose 5-phosphate <=> D-Ribulose 5-phosphate. Reaction R01529 (rpe), as in step 4 of module M00007.
14. D-Ribulose 5-phosphate => D-Ribulose 1,5-bisphosphate. Reaction R01523. No gene is listed for this step.

## Citrate cycle (TCA cycle, Krebs cycle) (module M00009, partly present)
1. Acetyl-CoA + Oxaloacetate <=> Citrate. Reaction R00351 (gltA, prpC), as in step 1 of module M00010.
2. Citrate => Isocitrate. Reaction R01325 (acnB), as in step 2 of module M00010. Then: Reaction R01900 (acnB), as in step 2 of module M00010. Alternatively: Reaction R01324 (acnB), as in step 2 of module M00010.
3. Isocitrate => 2-Oxoglutarate. Reaction R01899 (icd), as in step 3 of module M00010. Then: Reaction R00268 (icd), as in step 3 of module M00010. Alternatively: Reaction R00267 (icd), as in step 3 of module M00010.
4. 2-Oxoglutarate + Enzyme N6-(lipoyl)lysine => [Dihydrolipoyllysine-residue succinyltransferase] S-succinyldihydrolipoyllysine. Reaction R00621 then R03316 or R01700. No gene is listed for this step.
5. [Dihydrolipoyllysine-residue succinyltransferase] S-succinyldihydrolipoyllysine => Succinyl-CoA + Enzyme N6-(dihydrolipoyl)lysine. Reaction R02570. No gene is listed for this step.
6. Enzyme N6-(dihydrolipoyl)lysine => Enzyme N6-(lipoyl)lysine. Enzyme N6-(dihydrolipoyl)lysine + NAD+ <=> Enzyme N6-(lipoyl)lysine + NADH + H+ (R07618, EC 1.8.1.4). Catalysed by dihydrolipoyl dehydrogenase: lpdA (A7H1H_1490).
Alternative to steps 4-5: 2-Oxoglutarate <=> Succinyl-CoA. 2 Reduced ferredoxin + Succinyl-CoA + CO2 + 2 H+ <=> 2 Oxidized ferredoxin + 2-Oxoglutarate + CoA (R01197, EC 1.2.7.11, 1.2.7.3). Catalysed by 2-oxoglutarate/2-oxoacid ferredoxin oxidoreductase subunit alpha: oorA (A7H1H_0839); 2-oxoglutarate/2-oxoacid ferredoxin oxidoreductase subunit beta: oorB (A7H1H_0840); 2-oxoglutarate ferredoxin oxidoreductase subunit delta: oorD (A7H1H_0838); 2-oxoglutarate ferredoxin oxidoreductase subunit gamma: oorC (A7H1H_0841).
7. Succinyl-CoA <=> Succinate. Reaction R00405 or R00432 or R00727 or R10343. No gene is listed for this step.
8. Succinate <=> Fumarate. Reaction R02164. No gene is listed for this step.
9. Fumarate <=> (S)-Malate. (S)-Malate <=> Fumarate + H2O (R01082, EC 4.2.1.2). Catalysed by fumarate hydratase, class I: fumA (A7H1H_1862); fumarate hydratase, class II: fumC (A7H1H_0707).
10. (S)-Malate => Oxaloacetate. (S)-Malate + NAD+ <=> Oxaloacetate + NADH + H+ (R00342, EC 1.1.1.37). Catalysed by malate dehydrogenase: mdh (A7H1H_1311). Alternatively: (S)-Malate + Quinone <=> Oxaloacetate + Hydroquinone (R00361, EC 1.1.5.4). Catalysed by malate dehydrogenase (quinone): mqo (A7H1H_0526).

## Methylcitrate cycle (module M00982, partly present)
1. Oxaloacetate + Propanoyl-CoA <=> 2-Methylcitrate. 2-Methylcitrate + CoA <=> Propanoyl-CoA + Oxaloacetate + H2O (R00931, EC 2.3.3.5). Catalysed by 2-methylcitrate synthase: prpC.
2. 2-Methylcitrate => 2-Methyl-trans-aconitate. 2-Methylcitrate <=> 2-Methyl-trans-aconitate + H2O (R11263, EC 4.2.1.117). Catalysed by 2-methylcitrate dehydratase (2-methyl-trans-aconitate forming): acnD (A7H1H_0281).
3. 2-Methyl-trans-aconitate <=> (Z)-But-2-ene-1,2,3-tricarboxylate (R11264, EC 5.3.3.-). Catalysed by 2-methylaconitate isomerase: prpF (A7H1H_0282).
4. (Z)-But-2-ene-1,2,3-tricarboxylate <=> (2S,3R)-3-Hydroxybutane-1,2,3-tricarboxylate. (2S,3R)-3-Hydroxybutane-1,2,3-tricarboxylate <=> (Z)-But-2-ene-1,2,3-tricarboxylate + H2O (R04425, EC 4.2.1.99). Catalysed by aconitate hydratase 2 / 2-methylisocitrate dehydratase: acnB.
5. (2S,3R)-3-Hydroxybutane-1,2,3-tricarboxylate <=> Succinate. (2S,3R)-3-Hydroxybutane-1,2,3-tricarboxylate <=> Pyruvate + Succinate (R00409, EC 4.1.3.30). Catalysed by methylisocitrate lyase: prpB (A7H1H_0279).
6. Succinate <=> Fumarate. Reaction R02164. No gene is listed for this step.
7. Fumarate <=> (S)-Malate. Reaction R01082 (fumA, fumC), as in step 9 of module M00009.
8. (S)-Malate => Oxaloacetate. Reaction R00342 (mdh), as in step 10 of module M00009. Alternatively: Reaction R00361 (mqo), as in step 10 of module M00009.

## Serine biosynthesis, glycerate-3P => serine (module M00020, partly present)
1. 3-Phospho-D-glycerate => 3-Phosphonooxypyruvate. 3-Phospho-D-glycerate + NAD+ <=> 3-Phosphonooxypyruvate + NADH + H+ (R01513, EC 1.1.1.95). Catalysed by D-3-phosphoglycerate dehydrogenase / 2-oxoglutarate reductase: serA (A7H1H_1984).
2. 3-Phosphonooxypyruvate => O-Phospho-L-serine. Reaction R04173. No gene is listed for this step.
3. O-Phospho-L-serine => L-Serine. O-Phospho-L-serine + H2O <=> L-Serine + Orthophosphate (R00582, EC 3.1.3.3). Catalysed by phosphoserine phosphatase: serB (A7H1H_0226).

## Further reactions
Acetyl-CoA => Malonyl-CoA. ATP + Acetyl-CoA + HCO3- <=> ADP + Orthophosphate + Malonyl-CoA (R00742, EC 6.4.1.2). Catalysed by acetyl-CoA carboxylase, biotin carboxylase subunit: accC (A7H1H_0042); acetyl-CoA carboxylase carboxyl transferase subunit alpha: accA (A7H1H_1991); acetyl-CoA carboxylase carboxyl transferase subunit beta: accD (A7H1H_0449); acetyl-CoA carboxylase biotin carboxyl carrier protein: accB (A7H1H_0041).
L-erythro-3-Methylmalyl-CoA <=> 2-Methylfumaryl-CoA. L-erythro-3-Methylmalyl-CoA <=> 2-Methylfumaryl-CoA + H2O (R05076, EC 4.2.1.148). Catalysed by 2-methylfumaryl-CoA hydratase: A7H1H_1860.
Acetyl-CoA <=> Pyruvate. 2 Reduced ferredoxin + Acetyl-CoA + CO2 + 2 H+ <=> 2 Oxidized ferredoxin + Pyruvate + CoA (R01196, EC 1.2.7.11). Catalysed by 2-oxoglutarate/2-oxoacid ferredoxin oxidoreductase subunit alpha: oorA; 2-oxoglutarate/2-oxoacid ferredoxin oxidoreductase subunit beta: oorB.
Pyruvate => Oxaloacetate. ATP + Pyruvate + HCO3- <=> ADP + Orthophosphate + Oxaloacetate (R00344, EC 6.4.1.1). Catalysed by pyruvate carboxylase subunit A: pycA (A7H1H_0597); pyruvate carboxylase subunit B: A7H1H_0184, pycB (A7H1H_1223).
alpha-D-Glucose 6-phosphate <=> D-Fructose 6-phosphate (R13199, EC 5.3.1.9). Catalysed by glucose-6-phosphate isomerase: pgi (A7H1H_0822).
Glycine => L-Serine. 5,10-Methylenetetrahydrofolate + Glycine + H2O <=> Tetrahydrofolate + L-Serine (R00945, EC 2.1.2.1). Catalysed by glycine hydroxymethyltransferase: glyA1 (A7H1H_0647), glyA2 (A7H1H_1479).
Glycine => Ammonia. Glycine + Tetrahydrofolate + NAD+ <=> 5,10-Methylenetetrahydrofolate + Ammonia + CO2 + NADH + H+ (R01221, EC 1.4.1.27). Catalysed by dihydrolipoyl dehydrogenase: lpdA.
Acetate => Acetyl-CoA. ATP + Acetate + CoA <=> AMP + Diphosphate + Acetyl-CoA (R00235, EC 6.2.1.1). Catalysed by acetyl-CoA synthetase: A7H1H_1859.
10-Formyltetrahydrofolate => 5,10-Methenyltetrahydrofolate. 5,10-Methenyltetrahydrofolate + H2O <=> 10-Formyltetrahydrofolate + H+ (R01655, EC 3.5.4.9). Catalysed by methylenetetrahydrofolate dehydrogenase (NADP+) / methenyltetrahydrofolate cyclohydrolase: folD (A7H1H_0631).
5,10-Methenyltetrahydrofolate => 5,10-Methylenetetrahydrofolate. 5,10-Methylenetetrahydrofolate + NADP+ <=> 5,10-Methenyltetrahydrofolate + NADPH (R01220, EC 1.5.1.5). Catalysed by methylenetetrahydrofolate dehydrogenase (NADP+) / methenyltetrahydrofolate cyclohydrolase: folD.
Oxaloacetate => Phosphoenolpyruvate. ATP + Oxaloacetate <=> ADP + Phosphoenolpyruvate + CO2 (R00341, EC 4.1.1.49). Catalysed by phosphoenolpyruvate carboxykinase (ATP): pckA (A7H1H_1224).
Dihydrolipoylprotein => Lipoylprotein. Dihydrolipoylprotein + NAD+ <=> Lipoylprotein + NADH + H+ (R03815, EC 1.8.1.4). Catalysed by dihydrolipoyl dehydrogenase: lpdA.
D-Ribose 5-phosphate <=> 5-Phospho-alpha-D-ribose 1-diphosphate. ATP + D-Ribose 5-phosphate <=> AMP + 5-Phospho-alpha-D-ribose 1-diphosphate (R01049, EC 2.7.6.1). Catalysed by ribose-phosphate pyrophosphokinase: prs (A7H1H_0483).
Pyruvate => Acetyl-CoA. Pyruvate + CoA + NAD+ <=> Acetyl-CoA + CO2 + NADH + H+ (R00209, EC 1.2.1.104). Catalysed by pyruvate dehydrogenase E1 component: aceE (A7H1H_1488); dihydrolipoyl dehydrogenase: lpdA; pyruvate dehydrogenase E2 component (dihydrolipoyllysine-residue acetyltransferase): aceF (A7H1H_1489).
2-Oxoglutarate => Succinyl-CoA. 2-Oxoglutarate + CoA + NAD+ <=> Succinyl-CoA + CO2 + NADH + H+ (R08549, EC 1.2.1.105). Catalysed by dihydrolipoyl dehydrogenase: lpdA.
alpha-D-Glucose 6-phosphate <=> beta-D-Fructose 6-phosphate (R02740, EC 5.3.1.9). Catalysed by glucose-6-phosphate isomerase: pgi.
L-Serine => Ammonia + Pyruvate. L-Serine <=> Pyruvate + Ammonia (R00220, EC 4.3.1.19). Catalysed by threonine dehydratase: ilvA (A7H1H_1965).
Formate => CO2. Formate + NAD+ <=> H+ + CO2 + NADH (R00519, EC 1.17.1.9). Catalysed by formate dehydrogenase major subunit: fdhA (A7H1H_1515), fdhF (A7H1H_1528); formate dehydrogenase iron-sulfur subunit: fdhB (A7H1H_1514), fdhG (A7H1H_1527).

## Modules complete in this genome
Cysteine biosynthesis, serine => cysteine (M00021)
Citrate cycle, first carbon oxidation, oxaloacetate => 2-oxoglutarate (M00010)
Glycolysis, core module involving three-carbon compounds (M00002)
PRPP biosynthesis, ribose-5P => PRPP (M00005)
Pentose phosphate pathway, non-oxidative phase, fructose-6P => ribose-5P (M00007)
Phosphate acetyltransferase-acetate kinase pathway, acetyl-CoA => acetate (M00579)
Pyruvate oxidation, pyruvate => acetyl-CoA (M00307)
